One subsystem of Gut microbiome atlas model msp_0734, a genome-scale metabolic model of Firmicutes bacterium CAG:555 (metagenomic species pangenome msp_0734): 7 reactions.
The model file names no subsystems; reactions are grouped by the subsystem or pathway that their identifiers have in BiGG, VMH, KEGG or MetaCyc, so a group may be only a fragment of its pathway.

1. ATP:pyridoxal 5'-phosphotransferase, EC 2.7.1.35
   ATP + Pyridoxal => ADP + Pyridoxal phosphate  (cytosol)

2. ATP:pyridoxal 5'-phosphotransferase, EC 2.7.1.35
   ATP + Pyridoxol => ADP + Pyridoxine phosphate  (cytosol)

3. ATP:pyridoxal 5'-phosphotransferase, EC 2.7.1.35
   ATP + PM => ADP + Pyridoxamine phosphate  (cytosol)

4. O-Phospho-4-hydroxy-L-threonine:2-oxoglutarate aminotransferase, EC 2.6.1.52
   2-Oxoglutarate + 4-(Phosphonooxy)-threonine <=> L-Glutamate + 2-Oxo-3-hydroxy-4-phosphobutanoate  (cytosol)

5. O-Phospho-4-hydroxy-L-threonine phospho-lyase (adding water), EC 4.2.3.1
   H2O + 4-(Phosphonooxy)-threonine => Phosphate + H+ + 4-Hydroxy-L-threonine  (cytosol)

6. NAD-dependent threonine 4-phosphate dehydrogenase, EC 1.1.1.262
   NAD + 4-(Phosphonooxy)-threonine <=> NADH + H+ + 2-Amino-3-oxo-4-phosphonooxybutyrate  (cytosol)

7. rxn05116
   H+ + 2-Amino-3-oxo-4-phosphonooxybutyrate => CO2 + 3-Amino-2-oxopropyl phosphate  (cytosol)

Subsystem: Vitamin B6 metabolism